output (mishakula-group/BioEMMA_article): 2,5-xylenol and 3,5-xylenol degradation
Organism: an organism or community that the file does not name
9 reactions and 17 genes.

1. 4-Hydroxybenzaldehyde:NADP+ oxidoreductase, EC 1.2.1.96
   H2O + NADP + p-Hydroxybenzaldehyde <=> 2 H+ + NADPH + 4-Hydroxybenzoate  (cytosol)
   Genes: BJKHBEAE_00715 or BJKHBEAE_02900 or BJKHBEAE_02964 or BJKHBEAE_03328 or BJKHBEAE_03393 or BJKHBEAE_03969 or BJKHBEAE_04001 or BJKHBEAE_04169

2. Phenylethylalcohol:NAD+ oxidoreductase, EC 1.1.1.1
   NAD + 2-phenylethanol <=> H+ + NADH + alpha-Tolualdehyde  (cytosol)
   Genes: BJKHBEAE_00851 or BJKHBEAE_01254 or BJKHBEAE_01515 or BJKHBEAE_02963 or BJKHBEAE_03171 or BJKHBEAE_03370 or BJKHBEAE_03868

3. (R)-2-Methylmalate hydro-lyase, EC 4.2.1.35
   D-Citramalate <=> H2O + Citraconate  (cytosol)
   Genes: BJKHBEAE_01566 and BJKHBEAE_01567

4. 4-Hydroxyphenylethanol:NAD+ oxidoreductase, EC 1.1.1.1
   NAD + Tyrosol <=> H+ + NADH + 4-Hydroxyphenylacetaldehyde  (cytosol)
   Genes: BJKHBEAE_00851 or BJKHBEAE_01254 or BJKHBEAE_01515 or BJKHBEAE_02963 or BJKHBEAE_03171 or BJKHBEAE_03370 or BJKHBEAE_03868

5. p-Methylbenzaldehyde:NADP+ oxidoreductase, EC 1.2.1.28
   H2O + NADP + p-Tolualdehyde <=> 2 H+ + NADPH + Toluate  (cytosol)

6. Benzaldehyde dehydrogenase, EC 1.2.1.28
   H2O + NAD + p-Tolualdehyde <=> 2 H+ + NADH + Toluate  (cytosol)

7. rxn03934, EC 1.2.1.28
   H2O + NADP + o-Tolualdehyde <=> 2 H+ + NADPH + o-Toluate  (cytosol)

8. rxn03935, EC 1.2.1.28
   H2O + NADP + m-Tolualdehyde <=> 2 H+ + NADPH + m-toluate  (cytosol)

9. Benzaldehyde dehydrogenase, EC 1.2.1.28
   H2O + NAD + m-Tolualdehyde <=> 2 H+ + NADH + m-toluate  (cytosol)